One subsystem of AGORA2 Escherichia coli P0302293 3, a genome-scale metabolic model of Escherichia coli P0302293 3, version 2.01: 9 reactions and 8 genes.

- Fe2+ + Protoporphyrin => 2 H+ + Protoheme in the cytosol. Ferrochelatase, Cytosol, encoded by ECP03022933_RS02580.
- Farnesyl diphosphate + H2O + Protoheme => Heme O + Diphosphate in the cytosol. Heme O synthase (EC 2.5.1.-), encoded by ECP03022933_RS02340.
- L-Glutamate 1-semialdehyde <=> 5-Amino-4-oxopentanoate in the cytosol. glutamate-1-semialdehyde aminotransferase (EC 5.4.3.8), encoded by ECP03022933_RS00765.
- 2 5-Amino-4-oxopentanoate => 2 H2O + H+ + Porphobilinogen in the cytosol. Porphobilinogen Synthase (EC 4.2.1.24), encoded by ECP03022933_RS02035.
- H2O + 4 Porphobilinogen => Hydroxymethylbilane + 4 Ammonium in the cytosol. Hydroxymethylbilane Synthase (EC 2.5.1.61, 4.3.1.8), encoded by ECP03022933_RS20820.
- Hydroxymethylbilane => H2O + Uroporphyrinogen III in the cytosol. Uroporphyrinogen-Iii Synthase (EC 4.2.1.75), encoded by ECP03022933_RS20815.
- 4 H+ + Uroporphyrinogen III => 4 CO2 + Coproporphyrinogen III in the cytosol. Uroporphyrinogen Decarboxylase (Uroporphyrinogen Iii) (EC 4.1.1.37), encoded by ECP03022933_RS21830.
- Coproporphyrinogen III + 2 H+ + O2 => 2 CO2 + 2 H2O + Protoporphyrinogen IX in the cytosol. Coproporphyrinogen Oxidase (O2 Required) (EC 1.3.3.3), encoded by ECP03022933_RS13220.
- UroporphyrinogenI + 4 H+ => 4 CO2 + Coproporphyrinogen I in the cytosol. uroporphyrinogen decarboxylase (uroporphyrinogen I) (EC 4.1.1.37), encoded by ECP03022933_RS21830.

Subsystem: Heme synthesis